One subsystem of iECSP_1301 (pascalaldo/bigg_models_data), a genome-scale metabolic model of an organism or community that the file does not name: 38 reactions and 29 genes.
The model file names no subsystems; reactions are grouped by the subsystem or pathway that their identifiers have in BiGG, VMH, KEGG or MetaCyc, so a group may be only a fragment of its pathway.

1. D-alanine-D-alanine dipeptidase, EC 3.4.13.22
   D-Alanyl-D-alanine + H2O => 2 D-Alanine  (cytosol)
   Genes: ECSP_1973

2. murein D,D-endopeptidase (murein3px4p) (periplasm)
   H2O + two disacharide linked murein units, tripeptide crosslinked tetrapeptide (A2pm->D-ala) (middle of chain) => two linked disacharide tetrapeptide and tripeptide murein units (uncrosslinked, middle of chain)  (periplasm)
   Genes: ECSP_4157 or ECSP_3203 or ECSP_3006

3. murein lytic transglycosylase (murein4p3p) (periplasm)
   two linked disacharide tetrapeptide and tripeptide murein units (uncrosslinked, middle of chain) => N-Acetyl-D-glucosamine(anhydrous)N-Acetylmuramyl-tripeptide + N-Acetyl-D-glucosamine(anhydrous)N-Acetylmuramyl-tetrapeptide  (periplasm)
   Genes: ECSP_1590 or ECSP_3502 or ECSP_3935 or ECSP_5475 or ECSP_3765 or ECSP_3649

4. N-Acetyl-D-glucosamine(anhydrous)N-Acetylmuramyl-tripeptide amidase (periplasm)
   N-Acetyl-D-glucosamine(anhydrous)N-Acetylmuramyl-tripeptide + H2O => L-alanine-D-glutamate-meso-2,6-diaminoheptanedioate + N-Acetyl-D-glucosamine(anhydrous)N-Acetylmuramic acid  (periplasm)
   Genes: ECSP_3382 or ECSP_3769 or ECSP_5269

5. tripeptide (LalaDgluMdap) transport via ABC system (periplasm)
   L-alanine-D-glutamate-meso-2,6-diaminoheptanedioate [periplasm] + ATP [cytosol] + H2O [cytosol] => L-alanine-D-glutamate-meso-2,6-diaminoheptanedioate [cytosol] + ADP [cytosol] + H+ [cytosol] + Phosphate [cytosol]
   Genes: ECSP_1856 and ECSP_1636 and ECSP_1637 and ECSP_1638 and ECSP_1639

6. L-alanyl-gamma-D-glutamyl-meso-diaminopimelate hydrolase
   L-alanine-D-glutamate-meso-2,6-diaminoheptanedioate + H2O => meso-2,6-Diaminoheptanedioate + L-alanine-D-glutamate  (cytosol)
   Genes: ECSP_1851

7. L-alanyl-gamma-glutamate epimerase, EC 5.1.1.20
   L-alanine-D-glutamate <=> L-alanine-L-glutamate  (cytosol)
   Genes: ECSP_1850

8. L-alanyl-gamma-L-glutamate peptidase, EC 3.4.13.18
   L-alanine-L-glutamate + H2O => L-Alanine + L-Glutamate  (cytosol)
   Genes: ECSP_0271

9. UDP-N-acetylmuramate:L-alanyl-gamma-D-glutamyl-meso-diaminopimelate ligase
   L-alanine-D-glutamate-meso-2,6-diaminoheptanedioate + ATP + UDP-N-acetylmuramate => ADP + H+ + Phosphate + UDP-N-acetylmuramoyl-L-alanyl-D-gamma-glutamyl-meso-2,6-diaminopimelate  (cytosol)
   Genes: ECSP_5333

10. GlcNAc-anhMurNAc transport in via proton symport (periplasm)
   N-Acetyl-D-glucosamine(anhydrous)N-Acetylmuramic acid [periplasm] + H+ [periplasm] => N-Acetyl-D-glucosamine(anhydrous)N-Acetylmuramic acid [cytosol] + H+ [cytosol]
   Genes: ECSP_0501

11. N-Acetyl-D-glucosamine(anhydrous)N-Acetylmuramyl beta -1,4-N-acetylglucosaminidase
   N-Acetyl-D-glucosamine(anhydrous)N-Acetylmuramic acid + H2O => N-Acetyl-D-glucosamine + 1,6-anhydrous-N-Acetylmuramate  (cytosol)
   Genes: ECSP_1409

12. N-acetylglucosamine kinase, EC 2.7.1.59
   N-Acetyl-D-glucosamine + ATP => N-Acetyl-D-glucosamine 6-phosphate + ADP + H+  (cytosol)
   Genes: ECSP_1421

13. 1,6-anhydrous-N-Acetylmuramate kinase
   1,6-anhydrous-N-Acetylmuramate + ATP + H2O => N-acetylmuramate 6-phosphate + ADP + H+  (cytosol)
   Genes: ECSP_2205

14. GlcNAc-anhMurNAc tripeptide transport in via proton symport (periplasm)
   N-Acetyl-D-glucosamine(anhydrous)N-Acetylmuramyl-tripeptide [periplasm] + H+ [periplasm] => N-Acetyl-D-glucosamine(anhydrous)N-Acetylmuramyl-tripeptide [cytosol] + H+ [cytosol]
   Genes: ECSP_0501

15. N-Acetyl-D-glucosamine(anhydrous)N-Acetylmuramyl-tripeptide amidase
   N-Acetyl-D-glucosamine(anhydrous)N-Acetylmuramyl-tripeptide + H2O => L-alanine-D-glutamate-meso-2,6-diaminoheptanedioate + N-Acetyl-D-glucosamine(anhydrous)N-Acetylmuramic acid  (cytosol)
   Genes: ECSP_0111

16. N-Acetyl-D-glucosamine(anhydrous)N-Acetylmuramyl-tripeptide beta -1,4-N-acetylglucosaminidase
   N-Acetyl-D-glucosamine(anhydrous)N-Acetylmuramyl-tripeptide + H2O => N-Acetyl-D-glucosamine + 1,6-anhydrous-N-Acetylmuramyl-tripeptide  (cytosol)
   Genes: ECSP_1409

17. anhydrous-N-Acetylmuramyl-tripeptide amidase
   1,6-anhydrous-N-Acetylmuramyl-tripeptide + H2O => L-alanine-D-glutamate-meso-2,6-diaminoheptanedioate + 1,6-anhydrous-N-Acetylmuramate  (cytosol)
   Genes: ECSP_0111

18. N-Acetyl-D-glucosamine(anhydrous)N-Acetylmuramyl-tetrapeptide amidase (periplasm)
   N-Acetyl-D-glucosamine(anhydrous)N-Acetylmuramyl-tetrapeptide + H2O => L-alanine-D-glutamate-meso-2,6-diaminoheptanedioate-D-alanine + N-Acetyl-D-glucosamine(anhydrous)N-Acetylmuramic acid  (periplasm)
   Genes: ECSP_3382 or ECSP_3769 or ECSP_5269

19. tetrapeptide L,D-carboxypeptidase (periplasm)
   L-alanine-D-glutamate-meso-2,6-diaminoheptanedioate-D-alanine + H2O => L-alanine-D-glutamate-meso-2,6-diaminoheptanedioate + D-Alanine  (periplasm)

20. tetrapeptide (LalaDgluMdapDala) transport via ABC system (periplasm)
   L-alanine-D-glutamate-meso-2,6-diaminoheptanedioate-D-alanine [periplasm] + ATP [cytosol] + H2O [cytosol] => L-alanine-D-glutamate-meso-2,6-diaminoheptanedioate-D-alanine [cytosol] + ADP [cytosol] + H+ [cytosol] + Phosphate [cytosol]
   Genes: ECSP_1635 and ECSP_1636 and ECSP_1637 and ECSP_1638 and ECSP_1639

21. tetrapeptide L,D-carboxypeptidase
   L-alanine-D-glutamate-meso-2,6-diaminoheptanedioate-D-alanine + H2O => L-alanine-D-glutamate-meso-2,6-diaminoheptanedioate + D-Alanine  (cytosol)
   Genes: ECSP_1589

22. UDP-N-acetylmuramate:L-alanyl-gamma-D-glutamyl-meso-diaminopimelate-D-alanine ligase
   L-alanine-D-glutamate-meso-2,6-diaminoheptanedioate-D-alanine + ATP + UDP-N-acetylmuramate => ADP + H+ + Phosphate + UDP-N-acetylmuramoyl-L-alanyl-D-gamma-glutamyl-meso-2,6-diaminopimelate-D-alanine  (cytosol)
   Genes: ECSP_5333

23. UDP-N-acetylmuramoyl-L-alanyl-D-gamma-glutamyl-meso-2,6-diaminopimelate-D-alanine L,D-carboxypeptidase
   H2O + UDP-N-acetylmuramoyl-L-alanyl-D-gamma-glutamyl-meso-2,6-diaminopimelate-D-alanine => D-Alanine + UDP-N-acetylmuramoyl-L-alanyl-D-gamma-glutamyl-meso-2,6-diaminopimelate  (cytosol)
   Genes: ECSP_1589

24. N-Acetyl-D-glucosamine(anhydrous)N-Acetylmuramyl-tetrapeptide L,D-carboxypeptidase (periplasmic)
   N-Acetyl-D-glucosamine(anhydrous)N-Acetylmuramyl-tetrapeptide + H2O => D-Alanine + N-Acetyl-D-glucosamine(anhydrous)N-Acetylmuramyl-tripeptide  (periplasm)

25. GlcNAc-anhMurNAc tetrapeptide transport in via proton symport (periplasm)
   N-Acetyl-D-glucosamine(anhydrous)N-Acetylmuramyl-tetrapeptide [periplasm] + H+ [periplasm] => N-Acetyl-D-glucosamine(anhydrous)N-Acetylmuramyl-tetrapeptide [cytosol] + H+ [cytosol]
   Genes: ECSP_0501

26. N-Acetyl-D-glucosamine(anhydrous)N-Acetylmuramyl-tetrapeptide amidase
   N-Acetyl-D-glucosamine(anhydrous)N-Acetylmuramyl-tetrapeptide + H2O => L-alanine-D-glutamate-meso-2,6-diaminoheptanedioate-D-alanine + N-Acetyl-D-glucosamine(anhydrous)N-Acetylmuramic acid  (cytosol)
   Genes: ECSP_0111

27. N-Acetyl-D-glucosamine(anhydrous)N-Acetylmuramyl-tetrapeptide L,D-carboxypeptidase
   N-Acetyl-D-glucosamine(anhydrous)N-Acetylmuramyl-tetrapeptide + H2O => D-Alanine + N-Acetyl-D-glucosamine(anhydrous)N-Acetylmuramyl-tripeptide  (cytosol)
   Genes: ECSP_1589

28. N-Acetyl-D-glucosamine(anhydrous)N-Acetylmuramyl-tetrapeptide beta -1,4-N-acetylglucosaminidase
   N-Acetyl-D-glucosamine(anhydrous)N-Acetylmuramyl-tetrapeptide + H2O => N-Acetyl-D-glucosamine + 1,6-anhydrous-N-Acetylmuramyl-tetrapeptide  (cytosol)
   Genes: ECSP_1409

29. anhydrous-N-Acetylmuramyl-tetrapeptide amidase
   1,6-anhydrous-N-Acetylmuramyl-tetrapeptide + H2O => L-alanine-D-glutamate-meso-2,6-diaminoheptanedioate-D-alanine + 1,6-anhydrous-N-Acetylmuramate  (cytosol)
   Genes: ECSP_0111

30. anhydrous-N-Acetylmuramyl-tetrapeptide L,D-carboxypeptidase
   1,6-anhydrous-N-Acetylmuramyl-tetrapeptide + H2O => D-Alanine + 1,6-anhydrous-N-Acetylmuramyl-tripeptide  (cytosol)
   Genes: ECSP_1589

31. murein D,D-endopeptidase (murein5px4p) (periplasm)
   H2O + two disacharide linked murein units, pentapeptide crosslinked tetrapeptide (A2pm->D-ala) (middle of chain) => two linked disacharide pentapeptide and tetrapeptide murein units (uncrosslinked, middle of chain)  (periplasm)
   Genes: ECSP_4157 or ECSP_3203 or ECSP_3006

32. murein D,D-endopeptidase (murein4px4px4p) (periplasm)
   H2O + three disacharide linked murein units (tetrapeptide crosslinked tetrapeptide (A2pm->D-ala) & tetrapeptide corsslinked tetrapeptide (A2pm->D-ala)) (middle of chain) => three disacharide linked murein units (tetrapeptide crosslinked tetrapeptide (A2pm->D-ala), one uncrosslinked tetrapaptide) (middle of chain)  (periplasm)
   Genes: ECSP_4157 or ECSP_3203 or ECSP_3006

33. murein lytic transglycosylase (murein4px4p4p) (periplasm)
   three disacharide linked murein units (tetrapeptide crosslinked tetrapeptide (A2pm->D-ala), one uncrosslinked tetrapaptide) (middle of chain) => N-Acetyl-D-glucosamine(anhydrous)N-Acetylmuramyl-tetrapeptide + two disacharide linked murein units, tetrapeptide corsslinked tetrapeptide (A2pm->D-ala) (middle of chain)  (periplasm)
   Genes: ECSP_3649 or ECSP_1590 or ECSP_3935 or ECSP_3502 or ECSP_5475 or ECSP_3765

34. murein D,D-endopeptidase (murein4px4p) (periplasm)
   H2O + two disacharide linked murein units, tetrapeptide corsslinked tetrapeptide (A2pm->D-ala) (middle of chain) => two linked disacharide tetrapeptide murein units (uncrosslinked, middle of chain)  (periplasm)
   Genes: ECSP_4157 or ECSP_3203 or ECSP_3006

35. murein lytic transglycosylase (murein4p4p) (periplasm)
   two linked disacharide tetrapeptide murein units (uncrosslinked, middle of chain) => 2 N-Acetyl-D-glucosamine(anhydrous)N-Acetylmuramyl-tetrapeptide  (periplasm)
   Genes: ECSP_3502 or ECSP_3935 or ECSP_5475 or ECSP_3765 or ECSP_3649 or ECSP_1590

36. murein L,D-endopeptidase (murein3px3p) (periplasm)
   H2O + two disacharide linked murein units, tripeptide crosslinked tripeptide (A2pm->A2pm) (middle of chain) => two linked disacharide tripeptide murein units (uncrosslinked, middle of chain)  (periplasm)

37. murein lytic transglycosylase (murein3p3p) (periplasm)
   two linked disacharide tripeptide murein units (uncrosslinked, middle of chain) => 2 N-Acetyl-D-glucosamine(anhydrous)N-Acetylmuramyl-tripeptide  (periplasm)
   Genes: ECSP_1590 or ECSP_3935 or ECSP_3502 or ECSP_5475 or ECSP_3765 or ECSP_3649

38. murein L,D-endopeptidase (murein5px3p) (periplasm)
   H2O + two disacharide linked murein units, pentapeptide corsslinked tripeptide (A2pm->A2pm) (middle of chain) => two linked disacharide pentapeptide and tripeptide murein units (uncrosslinked, middle of chain)  (periplasm)

Genes: ECSP_1856, ECSP_1636, ECSP_1637, ECSP_1638, ECSP_1639, ECSP_1589, ECSP_1635, ECSP_1421, ECSP_0111, ECSP_3382, ECSP_3769, ECSP_5269, ECSP_1409, ECSP_0501, ECSP_1973, ECSP_1850, ECSP_2205, ECSP_1851, ECSP_0271, ECSP_4157, ECSP_3203, ECSP_3006, ECSP_3502, ECSP_3935, ECSP_5475, ECSP_3765, ECSP_3649, ECSP_1590, ECSP_5333

Subsystem: Murein Recycling